fatty acid elongation -- saturated in an organism or community that the file does not name
Subsystem of output_orthofinder_from_HS (PaulineGHG/aucomana), a genome-scale metabolic model of an organism or community that the file does not name. It holds 5 reactions and 9 genes.

reaction | equation | compartment | EC | gene rule | PMID
beta-hydroxyacyl-(acyl-carrier-protein) dehydratase FabA | a (3R)-3-hydroxyacyl-[acyl-carrier protein] -> H2O + a trans-2-enoyl-[acyl-carrier protein] | cytosol | - | (EC042_0178) or (EC042_1039) | -
enoyl-(acyl-carrier-protein) reductase (NADH) | a trans-2-enoyl-[acyl-carrier protein] + NADH + H+ -> a 2,3,4-saturated fatty acyl-[acp] + NAD+ | cytosol | - | EC042_1414 | -
3-oxoacyl-[acyl-carrier-protein] synthase 3 | a 2,3,4-saturated fatty acyl-[acp] + a malonyl-[acp] + H+ -> a 3-oxoacyl-[acp] + CO2 + a soluble [acyl-carrier protein] | cytosol | - | (EC042_1161) or (EC042_3754 and EC042_3751) or (EC042_2564) | -
3-oxoacyl-(acyl-carrier-protein) reductase | a 3-oxoacyl-[acp] + NADPH + H+ -> a (3R)-3-hydroxyacyl-[acyl-carrier protein] + NADP+ | cytosol | - | EC042_3753 and EC042_1163 | -
2,3,4-saturated fatty acyl-[acp] dehydrogenase | NADPH + a trans-2-enoyl-[acyl-carrier protein] + H+ -> a 2,3,4-saturated fatty acyl-[acp] + NADP+ | cytosol | - | EC042_1414 | -